Exchange and demand reactions in an organism or community that the file does not name
Subsystem of MEint885_SEED_model (joshamilton/Hamilton_acI_2017), a genome-scale metabolic model of an organism or community that the file does not name. It holds 49 reactions.

Boundary reactions, extracellular_0, both ways: met-L-ala-L; L-Valine; Ala-Leu; Gly-Cys; Phosphate; Gly-Tyr; Sulfate; Spermidine; Glycerol-3-phosphate; K+; Cys-Gly; ala-L-glu-L; gly-asp-L; H2S2O3; Ala-His; Gly-Leu; ala-L-asp-L; Maltohexaose; Ala-Gln; L-Isoleucine; NH3; L-Leucine; HYXN; Fe2+; Cl-; gly-glu-L; Gly-Gln; gly-asn-L; Cd2+; Amylotriose; Hg2+; L-alanylglycine; Gly-Met; Uracil; Xylose; Cu2+; Pb; Maltose; Gly-Phe; Urea; Putrescine; ala-L-Thr-L; gly-pro-L; Mg; fe3; H2O; CO2; O2.
Boundary reactions, cytosol_0, both ways: Biomass.